Streptococcus_criceti_MAG_02_testmultiplegenomes (TheMEMOLab/SalmonMicrobialGenomeAtlas_SMGA), a genome-scale metabolic model of Streptococcus criceti: subsystems with one or two reactions
The model file names no subsystems; reactions are grouped by the subsystem or pathway that their identifiers have in BiGG, VMH, KEGG or MetaCyc, so a group may be only a fragment of its pathway.

(aminomethyl)phosphonate degradation
1. diphosphate phosphohydrolase (R_rxn00001), EC 3.6.1.1
   H2O + Diphosphate → H+ + 2 Phosphate  (cytosol)
   Genes: Streptococcus_criceti_MAG_02__testmultiplegenomes.RAST.CDS.1437 or Streptococcus_criceti_MAG_02__testmultiplegenomes.RAST.CDS.1454

iron reduction and absorption
1. Fe2 plus NAD plus oxidoreductase (R_rxn00068), EC 1.16.1.7
   H+ + Nicotinamide adenine dinucleotide + 2 Fe2+ ⇌ Nicotinamide adenine dinucleotide - reduced + 2 Iron (Fe3+)  (cytosol)
   Genes: unknown gene

Nitrogen metabolism
1. carbonate hydro lyase carbon dioxide forming (R_rxn00102), EC 4.2.1.1
   H+ + Bicarbonate ⇌ H2O + CO2  (cytosol)
   Genes: Streptococcus_criceti_MAG_02__testmultiplegenomes.RAST.CDS.765
2. carbamate hydro lyase (R_rxn05064), EC 3.5.1.110, 4.2.1.104
   2 H+ + cbmt → CO2 + Ammonium  (cytosol)
   Genes: unknown gene

pyruvate fermentation to acetate and lactate I
1. pyruvate NAD plus 2 oxidoreductase CoA acetylating (R_rxn00154), EC 1.2.1.-, 1.2.1.M10, 1.2.4.1
   Pyruvate + Nicotinamide adenine dinucleotide + Coenzyme A → CO2 + Nicotinamide adenine dinucleotide - reduced + Acetyl-CoA  (cytosol)
   Genes: Streptococcus_criceti_MAG_02__testmultiplegenomes.RAST.CDS.2002

Fatty Acid Degradation
1. Acetyl CoA acetyl CoA C acetyltransferase (R_rxn00178), EC 2.3.1.9
   2 Acetyl-CoA → Coenzyme A + Acetoacetyl-CoA  (cytosol)
   Genes: Streptococcus_criceti_MAG_02__testmultiplegenomes.RAST.CDS.3574 or Streptococcus_criceti_MAG_02__testmultiplegenomes.RAST.CDS.3574
2. Butanoyl CoA oxygen 2 oxidoreductase (R_rxn00872), EC 1.3.3.6, 1.3.8.1, 1.3.99.-
   Flavin adenine dinucleotide reduced + Crotonoyl-CoA → H+ + Flavin adenine dinucleotide oxidized + Butanoyl-CoA  (cytosol)
   Genes: Streptococcus_criceti_MAG_02__testmultiplegenomes.RAST.CDS.2149

superoxide radicals degradation
1. superoxide superoxide oxidoreductase (R_rxn00206), EC 1.15.1.1
   O2 + Hydrogen peroxide → 2 H+ + 2 Superoxide anion  (cytosol)
   Genes: Streptococcus_criceti_MAG_02__testmultiplegenomes.RAST.CDS.1344

Taurine and hypotaurine metabolism
1. ATP acetate phosphotransferase (R_rxn00225), EC 2.7.2.1, 2.7.2.15
   ATP + Acetate ⇌ ADP + Acetyl phosphate  (cytosol)
   Genes: Streptococcus_criceti_MAG_02__testmultiplegenomes.RAST.CDS.2565 or Streptococcus_criceti_MAG_02__testmultiplegenomes.RAST.CDS.2237

D-Alanine metabolism
1. alanine racemase (R_rxn00283), EC 5.1.1.1
   L-Alanine ⇌ D-Alanine  (cytosol)
   Genes: Streptococcus_criceti_MAG_02__testmultiplegenomes.RAST.CDS.91 or Streptococcus_criceti_MAG_02__testmultiplegenomes.RAST.CDS.2008
2. D alanine D alanine ligase ADP forming (R_rxn00851), EC 6.3.2.4
   ATP + 2 D-Alanine → H+ + ADP + Phosphate + D-Alanyl-D-alanine  (cytosol)
   Genes: unknown gene

Synthesis and degradation of ketone bodies
1. succinyl CoA acetoacetate CoA transferase (R_rxn00290), EC 2.8.3.5
   Succinyl-CoA + Acetoacetate ⇌ Acetoacetyl-CoA + Succinate  (cytosol)
   Genes: Streptococcus_criceti_MAG_02__testmultiplegenomes.RAST.CDS.3575 or Streptococcus_criceti_MAG_02__testmultiplegenomes.RAST.CDS.3576

Thiamine metabolism
1. ATP thiamine diphosphotransferase (R_rxn00440), EC 2.7.6.2
   ATP + Thiamin → H+ + Thiamine diphosphate + AMP  (cytosol)
   Genes: Streptococcus_criceti_MAG_02__testmultiplegenomes.RAST.CDS.2923
2. 1 Deoxy D xylulose 5 phosphate pyruvate lyase carboxylating (R_rxn03909), EC 2.2.1.7
   H+ + Pyruvate + Glyceraldehyde 3-phosphate → CO2 + 1-deoxy-D-xylulose 5-phosphate  (cytosol)
   Genes: Streptococcus_criceti_MAG_02__testmultiplegenomes.RAST.CDS.2942

Carbon fixation in photosynthetic organisms
1. D fructose 6 phosphate D erythrose 4 phosphate lyase adding phosphate acetyl phosphate forming (R_rxn00548), EC 4.1.2.22
   Phosphate + D-Fructose 6-phosphate ⇌ H2O + Acetyl phosphate + D-Erythrose 4-phosphate  (cytosol)
   Genes: Streptococcus_criceti_MAG_02__testmultiplegenomes.RAST.CDS.674 or Streptococcus_criceti_MAG_02__testmultiplegenomes.RAST.CDS.289 or Streptococcus_criceti_MAG_02__testmultiplegenomes.RAST.CDS.587
2. D Fructose 6 phosphate D glyceraldehyde 3 phosphate glycolaldehyde transferase (R_rxn00785), EC 2.2.1.1
   D-Fructose 6-phosphate + Glyceraldehyde 3-phosphate ⇌ D-Erythrose 4-phosphate + D-Xylulose 5-phosphate  (cytosol)
   Genes: Streptococcus_criceti_MAG_02__testmultiplegenomes.RAST.CDS.2762

Valine, leucine and isoleucine degradation
1. acetyl CoA propanoyl CoA 2 C acetyltransferase (R_rxn00676), EC 2.3.1.16, 2.3.1.9
   Acetyl-CoA + Propanoyl-CoA ⇌ Coenzyme A + 2-Methyl-3-acetoacetyl-CoA  (cytosol)
   Genes: Streptococcus_criceti_MAG_02__testmultiplegenomes.RAST.CDS.3574

glycerol degradation V
1. Phosphoenolpyruvate glycerone phosphotransferase (R_rxn00745), EC 2.7.1.121
   Phosphoenolpyruvate + Dihydroxyacetone ⇌ Pyruvate + Dihydroxyacetone phosphate  (cytosol)
   Genes: Streptococcus_criceti_MAG_02__testmultiplegenomes.RAST.CDS.2559 or Streptococcus_criceti_MAG_02__testmultiplegenomes.RAST.CDS.2558

Glycerolipid metabolism
1. glycerol NAD plus 2 oxidoreductase (R_rxn00762), EC 1.1.1.6
   Nicotinamide adenine dinucleotide + Glycerol ⇌ H+ + Nicotinamide adenine dinucleotide - reduced + Dihydroxyacetone  (cytosol)
   Genes: Streptococcus_criceti_MAG_02__testmultiplegenomes.RAST.CDS.1835
2. Glycerol NAD plus oxidoreductase (R_rxn00763), EC 1.1.1.-, 1.1.1.1, 1.1.1.21
   Nicotinamide adenine dinucleotide + Glycerol ⇌ H+ + Nicotinamide adenine dinucleotide - reduced + D-Glyceraldehyde  (cytosol)
   Genes: Streptococcus_criceti_MAG_02__testmultiplegenomes.RAST.CDS.3306 or Streptococcus_criceti_MAG_02__testmultiplegenomes.RAST.CDS.3056 or Streptococcus_criceti_MAG_02__testmultiplegenomes.RAST.CDS.406

Biotin metabolism
1. biotin CoA ligase AMP forming (R_rxn00792), EC 6.2.1.11, 6.3.4.10, 6.3.4.11
   ATP + Biotin → Diphosphate + Biotinyl 5 AMP  (cytosol)
   Genes: Streptococcus_criceti_MAG_02__testmultiplegenomes.RAST.CDS.2192 or Streptococcus_criceti_MAG_02__testmultiplegenomes.RAST.CDS.1593
2. Biotinyl 5 AMP apo carboxylase ligase AMP forming (R_rxn06864), EC 6.3.4.10, 6.3.4.11, 6.3.4.15
   Biotinyl 5 AMP + Apocarboxylase (Lys residue) ⇌ H+ + AMP + Holocarboxylase (biotin covalent bound to Lys residue of apoC)  (cytosol)
   Genes: Streptococcus_criceti_MAG_02__testmultiplegenomes.RAST.CDS.1593 or Streptococcus_criceti_MAG_02__testmultiplegenomes.RAST.CDS.2192

Inositol phosphate metabolism
1. 1D myo Inositol 1 phosphate phosphohydrolase (R_rxn00881), EC 3.1.3.25
   H2O + 1D-myo-Inositol 1-phosphate → Phosphate + Myo-Inositol  (cytosol)
   Genes: Streptococcus_criceti_MAG_02__testmultiplegenomes.RAST.CDS.194
2. 1D myo Inositol 4 phosphate phosphohydrolase (R_rxn00882), EC 3.1.3.25
   H2O + 1D-myo-Inositol 4-phosphate → Phosphate + Myo-Inositol  (cytosol)
   Genes: Streptococcus_criceti_MAG_02__testmultiplegenomes.RAST.CDS.194

Butanoate metabolism
1. Acetoacetate CoA ligase AMP forming (R_rxn00988), EC 6.2.1.16
   ATP + Coenzyme A + Acetoacetate → H+ + Diphosphate + AMP + Acetoacetyl-CoA  (cytosol)
   Genes: Streptococcus_criceti_MAG_02__testmultiplegenomes.RAST.CDS.830
2. S 2 Hydroxy 2 methyl 3 oxobutanoate carboxy lyase (R_rxn15383), EC 4.1.1.5
   H+ + alac_S → CO2 + actn_R  (cytosol)
   Genes: Streptococcus_criceti_MAG_02__testmultiplegenomes.RAST.CDS.3436

Tyrosine metabolism
1. 4 fumarylacetoacetate fumarylhydrolase (R_rxn00993), EC 3.7.1.2
   H+ + Acetoacetate + Fumarate ⇌ H2O + 4 Fumarylacetoacetate  (cytosol)
   Genes: Streptococcus_criceti_MAG_02__testmultiplegenomes.RAST.CDS.2732

Propanoate metabolism
1. Propane 1 3 diol NAD plus 1 oxidoreductase (R_rxn01710), EC 1.1.1.1, 1.1.1.202
   H+ + Nicotinamide adenine dinucleotide - reduced + Propanal ⇌ Nicotinamide adenine dinucleotide + 1-Propanol  (cytosol)
   Genes: Streptococcus_criceti_MAG_02__testmultiplegenomes.RAST.CDS.3056 or Streptococcus_criceti_MAG_02__testmultiplegenomes.RAST.CDS.3306 or Streptococcus_criceti_MAG_02__testmultiplegenomes.RAST.CDS.406
2. propanoyl CoA formate C propanoyltransferase (R_rxn04794), EC 2.3.1.-, 2.3.1.54
   Coenzyme A + 2-Oxobutanoate ⇌ Formate + Propanoyl-CoA  (cytosol)
   Genes: Streptococcus_criceti_MAG_02__testmultiplegenomes.RAST.CDS.2887 or Streptococcus_criceti_MAG_02__testmultiplegenomes.RAST.CDS.3508 or Streptococcus_criceti_MAG_02__testmultiplegenomes.RAST.CDS.1765

phenylmercury acetate degradation
1. Hg NADP plus oxidoreductase (R_rxn02021), EC 1.16.1.1
   Nicotinamide adenine dinucleotide phosphate + hg ⇌ H+ + Nicotinamide adenine dinucleotide phosphate - reduced + Mercury charged 2  (cytosol)
   Genes: Streptococcus_criceti_MAG_02__testmultiplegenomes.RAST.CDS.2691

Benzoate degradation
1. Succinyl CoA 3 oxoadipate CoA transferase (R_rxn02143), EC 2.8.3.6
   5 H+ + Succinyl-CoA + 3-Oxoadipate ⇌ Succinate + 3-Oxoadipyl-CoA  (cytosol)
   Genes: Streptococcus_criceti_MAG_02__testmultiplegenomes.RAST.CDS.3575 or Streptococcus_criceti_MAG_02__testmultiplegenomes.RAST.CDS.3576

Tryptophan metabolism
1. Indole 3 acetamide amidohydrolase (R_rxn02222), EC 3.5.1.4
   H2O + ind3acam → Ammonium + Indole 3 acetate  (cytosol)
   Genes: Streptococcus_criceti_MAG_02__testmultiplegenomes.RAST.CDS.1711
2. R04293 (R_rxn02989)
   2 Amino 3 carboxymuconate semialdehyde → H2O + Quinolinate  (cytosol)
   Genes: unknown gene

catechol degradation to beta-ketoadipate
1. 2 5 Dihydro 5 oxofuran 2 acetate lyase decyclizing (R_rxn02782), EC 5.5.1.1
   Mucolactone ⇌ H+ + Cis,cis-Muconate  (cytosol)
   Genes: Streptococcus_criceti_MAG_02__testmultiplegenomes.RAST.CDS.3579 or Streptococcus_criceti_MAG_02__testmultiplegenomes.RAST.CDS.3107

Lysine degradation
1. R04175 (R_rxn02916)
   6-Amino-2-oxohexanoate → H2O + H+ + Delta1-Piperideine-2-carboxylate  (cytosol)
   Genes: unknown gene

Styrene degradation
1. R05551 (R_rxn03839), EC 3.5.1.4
   H2O + Acrylamide → Ammonium + Acrylic acid  (cytosol)
   Genes: Streptococcus_criceti_MAG_02__testmultiplegenomes.RAST.CDS.1711

rubber biosynthesis
1. Farnesyl diphosphate Isopentenyl diphosphate farnesyl cistransferase (R_rxn03843), EC 2.5.1.-
   Isopentenyl diphosphate + Farnesyl diphosphate → H+ + Diphosphate + Trans,trans,cis-Geranylgeranyl diphosphate  (cytosol)
   Genes: Streptococcus_criceti_MAG_02__testmultiplegenomes.RAST.CDS.3124

Aminobenzoate degradation
1. Acylamide aminohydrolase (R_rxn03869), EC 3.5.1.4
   H2O + bzam → Ammonium + Benzoate  (cytosol)
   Genes: Streptococcus_criceti_MAG_02__testmultiplegenomes.RAST.CDS.1711

glycine betaine biosynthesis IV (from glycine)
1. S adenosyl L methionine sarcosine N methyltransferase (R_rxn05010), EC 2.1.1.-, 2.1.1.156, 2.1.1.157
   H+ + S-Adenosyl-L-homocysteine + N,N-Dimethylglycine → Sarcosine + S-Adenosyl-L-methionine  (cytosol)
   Genes: unknown gene

Sulfur metabolism
1. adenosine 3 5 bisphosphate sulfite oxidized thioredoxin oxidoreductase 3 phosphoadenosine 5 phosphosulfate forming (R_rxn05239), EC 1.8.4.8
   Reduced thioredoxin + 3'-Phosphoadenylyl sulfate → H+ + Adenosine 3',5'-bisphosphate + Oxidized thioredoxin + Sulfite  (cytosol)
   Genes: Streptococcus_criceti_MAG_02__testmultiplegenomes.RAST.CDS.3305

glycerol degradation I
1. RXN0 1683cemaizeexpGLYCEROL (R_rxn05581)
   Glycerol [cytosol] ⇌ Glycerol [extracellular space]
   Genes: Streptococcus_criceti_MAG_02__testmultiplegenomes.RAST.CDS.3444

long-chain fatty acid activation
1. acyl coenzyme A ligase (R_rxn05736), EC 6.2.1.3
   ATP + Coenzyme A + Tetradecanoate (n-C14:0) → H+ + Diphosphate + AMP + Tetradecanoyl-CoA (n-C14:0CoA)  (cytosol)
   Genes: Streptococcus_criceti_MAG_02__testmultiplegenomes.RAST.CDS.830
2. acyl coenzyme A ligase (R_rxn09449), EC 6.2.1.3
   ATP + Coenzyme A + Octadecanoate (n-C18:0) → H+ + Diphosphate + AMP + Stearoyl-CoA (n-C18:0CoA)  (cytosol)
   Genes: Streptococcus_criceti_MAG_02__testmultiplegenomes.RAST.CDS.830

S-adenosyl-L-methionine cycle I
1. S ribosylhomocysteine lyase (R_rxn05958), EC 4.4.1.21
   S-Ribosyl-L-homocysteine → 4,5-dihydroxy-2,3-pentanedione + L-Homocysteine  (cytosol)
   Genes: Streptococcus_criceti_MAG_02__testmultiplegenomes.RAST.CDS.3346

9-decynoate biosynthesis
1. acyl acyl carrier protein synthetase n C10 0 (R_rxn08021), EC 6.2.1.20
   ATP + ACP + Decanoate (n-C10:0) → H+ + Diphosphate + AMP + Decanoyl-ACP (n-C10:0ACP)  (cytosol)
   Genes: Streptococcus_criceti_MAG_02__testmultiplegenomes.RAST.CDS.904 or Streptococcus_criceti_MAG_02__testmultiplegenomes.RAST.CDS.3360 or Streptococcus_criceti_MAG_02__testmultiplegenomes.RAST.CDS.3246

enterobacterial common antigen biosynthesis
1. UDP N acetyl D glucosamine undecaprenyl phosphate N acetyl D glucosamine phosphotransferase (R_rxn08040), EC 2.7.8.33
   UDP-N-acetyl-D-glucosamine + Undecaprenyl phosphate ⇌ UMP + Undecaprenyl diphospho N-acetyl-glucosamine  (cytosol)
   Genes: Streptococcus_criceti_MAG_02__testmultiplegenomes.RAST.CDS.334

L-ascorbate degradation I (bacterial, anaerobic)
1. RXN0 2461cp (R_rxn08158)
   L-Ascorbate [extracellular space] + Phosphoenolpyruvate [cytosol] ⇌ Pyruvate [cytosol] + L-ascorbate-6-phosphate [cytosol]
   Genes: (Streptococcus_criceti_MAG_02__testmultiplegenomes.RAST.CDS.594 or Streptococcus_criceti_MAG_02__testmultiplegenomes.RAST.CDS.985) or Streptococcus_criceti_MAG_02__testmultiplegenomes.RAST.CDS.595 or Streptococcus_criceti_MAG_02__testmultiplegenomes.RAST.CDS.596

ATP biosynthesis
1. F1 ATPase (R_rxn08173), EC 3.6.3.14, 7.1.2.2
   ADP [cytosol] + Phosphate [cytosol] + 4 H+ [extracellular space] ⇌ ATP [cytosol] + H2O [cytosol] + 3 H+ [cytosol]
   Genes: Streptococcus_criceti_MAG_02__testmultiplegenomes.RAST.CDS.190 or Streptococcus_criceti_MAG_02__testmultiplegenomes.RAST.CDS.188 or (Streptococcus_criceti_MAG_02__testmultiplegenomes.RAST.CDS.2546 and Streptococcus_criceti_MAG_02__testmultiplegenomes.RAST.CDS.2547) or Streptococcus_criceti_MAG_02__testmultiplegenomes.RAST.CDS.189

superpathway of chorismate metabolism
1. 1 4 dihydroxy 2 naphthoate octaprenyltransferase (R_rxn08333), EC 2.5.1.74
   1,4-Dihydroxy-2-naphthoate + All-trans-Octaprenyl diphosphate → Diphosphate + CO2 + 2-Demethylmenaquinol 8  (cytosol)
   Genes: unknown gene

glycerol-3-phosphate to cytochrome bo oxidase electron transfer
1. sn glycerol 3 phosphate ubiquinone 8 oxidoreductase (R_rxn08556), EC 1.1.5.3, 1.1.99.5
   Glycerol 3-phosphate + Ubiquinone-8 → Dihydroxyacetone phosphate + Ubiquinol-8  (cytosol)
   Genes: Streptococcus_criceti_MAG_02__testmultiplegenomes.RAST.CDS.3432
2. anaerobic glycerol 3 phosphate dehydrogenase (R_rxn08558), EC 1.1.5.3, 1.1.99.5
   Glycerol 3-phosphate + 2-Demethylmenaquinone 8 → Dihydroxyacetone phosphate + 2-Demethylmenaquinol 8  (cytosol)
   Genes: Streptococcus_criceti_MAG_02__testmultiplegenomes.RAST.CDS.3432

Lipid A-core biosynthesis (E. coli K-12)
1. RXN0 5118c (R_rxn08710), EC 2.4.-.-
   3 H+ + ADP-L-glycero-D-manno-heptose + KDO(2)-lipid (A) → ADP + Heptosyl-kdo2-lipidA  (cytosol)
   Genes: unknown gene
2. RXN0 5061c (R_rxn08711), EC 2.-.-.-
   ADP-L-glycero-D-manno-heptose + Heptosyl-kdo2-lipidA → ADP + Heptosyl-heptosyl-kdo2-lipidA  (cytosol)
   Genes: unknown gene

aerobic respiration I (cytochrome c)
1. dihydronicotinamide adenine dinucleotide coenzyme Q reductase (R_rxn08975), EC 1.6.5.2, 1.6.5.3, 1.6.5.9
   H+ + Nicotinamide adenine dinucleotide - reduced + Ubiquinone-8 → Nicotinamide adenine dinucleotide + Ubiquinol-8  (cytosol)
   Genes: Streptococcus_criceti_MAG_02__testmultiplegenomes.RAST.CDS.1671 or Streptococcus_criceti_MAG_02__testmultiplegenomes.RAST.CDS.812

molybdenum cofactor biosynthesis
1. ATP molybdopterin adenylyltransferase (R_rxn16574), EC 2.7.7.75
   ATP + M02488 ⇌ Diphosphate + 5'-O-{[({[(5aR,8R,9aR)-2-amino-4-oxo-6-sulfanyl-7-sulfido-3,5,5a,8,9a,10-hexahydro-4H-pyrano[3,2-g]pteridin-8-yl]methoxy}phosphinato)oxy]phosphinato}adenosine  (cytosol)
   Genes: Streptococcus_criceti_MAG_02__testmultiplegenomes.RAST.CDS.3402
2. adenylyl molybdopterin molybdate molybdate transferase AMP forming (R_rxn16583), EC 2.10.1.1
   H+ + 5'-O-{[({[(5aR,8R,9aR)-2-amino-4-oxo-6-sulfanyl-7-sulfido-3,5,5a,8,9a,10-hexahydro-4H-pyrano[3,2-g]pteridin-8-yl]methoxy}phosphinato)oxy]phosphinato}adenosine + Molybdate → H2O + AMP + Mo-molybdopterin  (cytosol)
   Genes: Streptococcus_criceti_MAG_02__testmultiplegenomes.RAST.CDS.827 or Streptococcus_criceti_MAG_02__testmultiplegenomes.RAST.CDS.828

L-lysine degradation VII
1. RXN 8243c (R_rxn24718)
   Hydrogen peroxide + 6-Amino-2-oxohexanoate → H2O + CO2 + 5-Aminopentanoate  (cytosol)
   Genes: unknown gene

thiazole biosynthesis II (aerobic bacteria)
1. ATP ThiS adenylyltransferase (R_rxn25839), EC 2.7.7.73, 2.7.7.M15
   Diphosphate + Adenylated-ThiS-Proteins → ATP + C-terminal Gly-Gly residue  (cytosol)
   Genes: Streptococcus_criceti_MAG_02__testmultiplegenomes.RAST.CDS.2776

guanylyl molybdenum cofactor biosynthesis
1. MobA (R_rxn26021), EC 2.7.7.77
   GTP + Mo-molybdopterin ⇌ Diphosphate + MGD  (cytosol)
   Genes: Streptococcus_criceti_MAG_02__testmultiplegenomes.RAST.CDS.3403

glycogen degradation I
1. maltodextrin phosphorylase (R_rxn26127), EC 2.4.1.1
   Phosphate + Maltotetraose → D-Glucose 1-phosphate + Maltotriose  (cytosol)
   Genes: Streptococcus_criceti_MAG_02__testmultiplegenomes.RAST.CDS.1648 or Streptococcus_criceti_MAG_02__testmultiplegenomes.RAST.CDS.1395

bis(guanylyl molybdenum cofactor) biosynthesis
1. R_rxn41683
   H+ + M02488 + Mo-molybdopterin ⇌ H2O + bis(molybdenum cofactor)  (cytosol)
   Genes: Streptococcus_criceti_MAG_02__testmultiplegenomes.RAST.CDS.3403
2. R_rxn44539, EC 2.7.7.77
   2 GTP + bis(molybdenum cofactor) ⇌ 2 Diphosphate + bis(guanylyl molybdopterin) cofactor  (cytosol)
   Genes: Streptococcus_criceti_MAG_02__testmultiplegenomes.RAST.CDS.3403

methanogenesis from H2 and CO2
1. R_rxn46184, EC 1.2.7.12
   H2O + 2 Oxidized ferredoxin + Formyl-methanofurans ⇌ H+ + CO2 + 2 Reduced ferredoxin + Methanofurans  (cytosol)
   Genes: Streptococcus_criceti_MAG_02__testmultiplegenomes.RAST.CDS.1841 or Streptococcus_criceti_MAG_02__testmultiplegenomes.RAST.CDS.1840